One subsystem of AGORA 1.03 Bacteroides sp. 3_1_40A, a genome-scale metabolic model of Bacteroides sp. 3_1_40A: 4 reactions and 2 genes.

1. Myo-inositol-1-phosphate isomerase
   1D-myo-inositol 1-phosphate(2-) ⇌ D-Glucose 6-phosphate  (cytosol)
   Genes: 469593.3.peg.3190

2. Myo-Inositol 1-Phosphatase, EC 3.1.3.25
   Water + 1D-myo-inositol 1-phosphate(2-) → myo-inositol + hydrogenphosphate  (cytosol)
   Genes: 469593.3.peg.1107

3. Myo-Inositol 3-Phosphatase, EC 3.1.3.25
   Water + 1D-myo-inositol 3-phosphate(2-) → myo-inositol + hydrogenphosphate  (cytosol)
   Genes: 469593.3.peg.1107

4. Myo-Inositol 4-Phosphatase, EC 3.1.3.25
   Water + 1D-myo-inositol 4-phosphate(2-) → myo-inositol + hydrogenphosphate  (cytosol)
   Genes: 469593.3.peg.1107

Subsystem: Inositol phosphate metabolism